Terpenoid backbone biosynthesis in Ralstonia pseudosolanacearum GMI1000
Subsystem of Ralstonia_solanacearum_GMI1000_SEED_model (cdanielmachado/carveme_paper), a genome-scale metabolic model of Ralstonia pseudosolanacearum GMI1000. It holds 14 reactions and 16 genes.
The model file names no subsystems; reactions are grouped by the subsystem or pathway that their identifiers have in BiGG, VMH, KEGG or MetaCyc, so a group may be only a fragment of its pathway.

- NADPH + H+ + 1-Hydroxy-2-methyl-2-butenyl 4-diphosphate -> H2O + NADP + DMAPP in the cytosol_0. dimethyallyl diphosphate:NADP+ oxidoreductase (EC 1.17.1.2), encoded by RS_RS12260 or WP_011002361.1.
- Isopentenyldiphosphate + DMAPP -> PPi + H+ + Geranyldiphosphate in the cytosol_0. Dimethylallyl-diphosphate:isopentenyl-diphosphate (EC 2.5.1.1), encoded by unknown genes and RS_RS11155 and (WP_043876761.1 or RS_RS14115).
- Isopentenyldiphosphate + Geranyldiphosphate -> PPi + H+ + Farnesyldiphosphate in the cytosol_0. Geranyl-diphosphate:isopentenyl-diphosphate geranyltrans-transferase (EC 2.5.1.10), encoded by ((RS_RS14115 or WP_043876761.1) and RS_RS11155 and unknown genes or RS_RS11155.
- Isopentenyldiphosphate + Farnesyldiphosphate -> PPi + H+ + Geranylgeranyl diphosphate in the cytosol_0. trans trans Farnesyl diphosphate isopentenyl diphosphate farnesyltranstransferase (EC 2.5.1.29), encoded by (WP_043876761.1 or RS_RS14115) or RS_RS08325.
- 8 Isopentenyldiphosphate + Farnesyldiphosphate <-> 8 PPi + 8 H+ + Bactoprenyl diphosphate in the cytosol_0. Undecaprenyl diphosphate synthase (EC 2.5.1.31), encoded by RS_RS07065.
- NADP + 2-C-methyl-D-erythritol4-phosphate <-> NADPH + H+ + 1-deoxy-D-xylulose5-phosphate in the cytosol_0. 1-Deoxy-D-xylulose-5-phosphate isomeroreductase (EC 1.1.1.267), encoded by RS_RS07075 or WP_011001359.1.
- NADH + H+ + 1-Hydroxy-2-methyl-2-butenyl 4-diphosphate -> H2O + NAD + DMAPP in the cytosol_0. 1-hydroxy-2-methyl-2-(E)-butenyl 4-diphosphate reductase (dmpp) (EC 1.17.1.2), encoded by RS_RS12260 or WP_011002361.1.
- ATP + 5-diphosphomevalonate -> ADP + Phosphate + CO2 + Isopentenyldiphosphate in the cytosol_0. ATP R 5 diphosphomevalonate carboxy lyase adding ATP isopentenyl diphosphate forming (EC 4.1.1.33), encoded by WP_011003187.1.
- ATP + Mevalonic acid <-> ADP + H+ + 5-phosphomevalonate in the cytosol_0. ATP:(R)-mevalonate 5-phosphotransferase (EC 2.7.1.36), encoded by RS_RS10760.
- NADH + H+ + 1-Hydroxy-2-methyl-2-butenyl 4-diphosphate -> H2O + NAD + Isopentenyldiphosphate in the cytosol_0. isopentenyl diphosphate NAD plus oxidoreductase (EC 1.17.1.2), encoded by WP_011002361.1 or RS_RS12260.
- CTP + 2-C-methyl-D-erythritol4-phosphate <-> PPi + 4--cytidine5-diphospho-2-C-methyl-D-erythritol in the cytosol_0. CTP: 2-C-Methyl-D-erythritol 4-phosphate cytidylyltransferase (EC 2.7.7.60), encoded by RS_RS08280 or WP_011001585.1.
- ATP + 4--cytidine5-diphospho-2-C-methyl-D-erythritol <-> ADP + H+ + 2-phospho-4--cytidine5-diphospho-2-C-methyl-D-erythritol in the cytosol_0. ATP 4 Cytidine 5 diphospho 2 C methyl D erythritol 2 phosphotransferase (EC 2.7.1.148), encoded by RS_RS01960.
- 2-phospho-4--cytidine5-diphospho-2-C-methyl-D-erythritol <-> CMP + 2-C-methyl-D-erythritol2-4-cyclodiphosphate in the cytosol_0. 2 Phospho 4 cytidine 5 diphospho 2 C methyl D erythritol CMP lyase cyclizing (EC 4.6.1.12), encoded by WP_011001586.1 or RS_RS08285.
- NADPH + H+ + 1-Hydroxy-2-methyl-2-butenyl 4-diphosphate -> H2O + NADP + Isopentenyldiphosphate in the cytosol_0. isopentenyl-diphosphate:NAD(P)+ oxidoreductase (EC 1.17.1.2), encoded by WP_011002361.1 or RS_RS12260.